One subsystem of Gut microbiome atlas model msp_0483, a genome-scale metabolic model of Veillonella sp. CAG:933 (metagenomic species pangenome msp_0483): 7 reactions.
The model file names no subsystems; reactions are grouped by the subsystem or pathway that their identifiers have in BiGG, VMH, KEGG or MetaCyc, so a group may be only a fragment of its pathway.

1. Propane-1,2-diol:NAD+ oxidoreductase, EC 1.1.1.77
   NADH + H+ + L-Lactaldehyde -> NAD + 1,2-Propanediol  (cytosol)

2. Propane-1,2-diol hydro-lyase, EC 4.2.1.28
   1,2-Propanediol -> H2O + Propanal  (cytosol)

3. Propane-1,3-diol:NAD+ 1-oxidoreductase, EC 1.1.1.202
   NADH + H+ + Propanal -> NAD + Optal  (cytosol)

4. Acetyl-CoA:formate C-acetyltransferase, EC 2.3.1.54
   CoA + 2-Oxobutyrate -> Formate + Propionyl-CoA  (cytosol)

5. acetyl-CoA:phosphate acetyltransferase, EC 2.3.1.8
   Phosphate + H+ + Propionyl-CoA <-> CoA + Propionyl phosphate  (cytosol)

6. ATP:acetate phosphotransferase, EC 2.7.2.1, 2.7.2.15
   ADP + Propionyl phosphate -> ATP + H+ + Propionate  (cytosol)

7. Propanoyl-CoA:(acceptor) 2,3-oxidoreductase, EC 1.3.99.3
   Propionyl-CoA + Electron-transferring flavoprotein <-> Acrylyl-CoA + Reduced electron-transferring flavoprotein  (cytosol)

Subsystem: Propanoate metabolism